One subsystem of AGORA 1.03 Kocuria palustris PEL, a genome-scale metabolic model of Kocuria palustris PEL: 4 reactions and 5 genes.

1. Adenine Phosphoribosyltransferase, EC 2.4.2.7, 2.4.2.8
   Adenine + 5-Phospho-alpha-D-ribose 1-diphosphate => AMP + Diphosphate  (cytosol)
   Genes: g.25806.CDS.1999

2. Guanine Phosphoribosyltransferase, EC 2.4.2.22, 2.4.2.7, 2.4.2.8
   Guanine + 5-Phospho-alpha-D-ribose 1-diphosphate => GMP + Diphosphate  (cytosol)
   Genes: g.25806.CDS.11 or g.25806.CDS.222

3. Hypoxanthine Phosphoribosyltransferase (Hypoxanthine), EC 2.4.2.8
   Hypoxanthine + 5-Phospho-alpha-D-ribose 1-diphosphate => IMP + Diphosphate  (cytosol)
   Genes: g.25806.CDS.11

4. uracil phosphoribosyltransferase, EC 2.4.2.9
   5-Phospho-alpha-D-ribose 1-diphosphate + uracil => Diphosphate + UMP  (cytosol)
   Genes: (g.25806.CDS.654 or g.25806.CDS.805) and g.25806.CDS.805

Subsystem: Nucleotide salvage pathway